One subsystem of Gut microbiome atlas model msp_0529, a genome-scale metabolic model of [Eubacterium] sp. CAG:581 (metagenomic species pangenome msp_0529): 4 reactions.
The model file names no subsystems; reactions are grouped by the subsystem or pathway that their identifiers have in BiGG, VMH, KEGG or MetaCyc, so a group may be only a fragment of its pathway.

1. Taurocholate amidohydrolase, EC 3.5.1.24
   H2O + Taurocholate <=> Taurine + Cholate  (cytosol)

2. chenodeoxycholoyltaurine amidohydrolase, EC 3.5.1.24, 3.5.1.74
   H2O + Taurochenodeoxycholate <=> Taurine + Chenodiol  (cytosol)

3. Glycochenodeoxycholate amidohydrolase, EC 3.5.1.24
   H2O + Glycochenodeoxycholate <=> Glycine + Chenodiol  (cytosol)

4. Glycocholate amidohydrolase, EC 3.5.1.24
   H2O + Glycocholate <=> Glycine + Cholate  (cytosol)

Subsystem: Primary bile acid biosynthesis